L-glutamate degradation II in an organism or community that the file does not name
Subsystem of GCA_006742065.1 (dienerlab/2026_strain_course), a genome-scale metabolic model of an organism or community that the file does not name. It holds 8 reactions and 7 genes.

- 2-Oxoglutarate + L-Aspartate <=> L-Glutamate + Oxaloacetate in the cytosol. L-Aspartate:2-oxoglutarate aminotransferase (EC 2.6.1.1, 2.6.1.57, 2.6.1.27), encoded by AP019716_1_1581 or AP019716_1_2242 or AP019716_1_612 or AP019716_1_792 or AP019716_1_831.
- 2-Oxoglutarate + L-Phenylalanine <=> L-Glutamate + Phenylpyruvate in the cytosol. L-Phenylalanine:2-oxoglutarate aminotransferase (EC 2.6.1.1, 2.6.1.57, 2.6.1.27), encoded by AP019716_1_1581 or AP019716_1_2242 or AP019716_1_612 or AP019716_1_792 or AP019716_1_831.
- 2-Oxoglutarate + L-Tyrosine <=> L-Glutamate + p-hydroxyphenylpyruvate in the cytosol. L-Tyrosine:2-oxoglutarate aminotransferase (EC 2.6.1.1, 2.6.1.57, 2.6.1.27), encoded by AP019716_1_1581 or AP019716_1_2242 or AP019716_1_612 or AP019716_1_792 or AP019716_1_831.
- 2-Oxoglutarate + L-Cysteine <=> L-Glutamate + Mercaptopyruvate in the cytosol. L-Cysteine:2-oxoglutarate aminotransferase (EC 2.6.1.1, 2.6.1.57, 2.6.1.27), encoded by AP019716_1_1581 or AP019716_1_2242 or AP019716_1_612 or AP019716_1_792 or AP019716_1_831.
- 2-Oxoglutarate + L-Cysteate <=> L-Glutamate + 3-Sulfopyruvate in the cytosol. L-Cysteate:2-oxoglutarate aminotransferase (EC 2.6.1.1, 2.6.1.57, 2.6.1.27), encoded by AP019716_1_1581 or AP019716_1_2242 or AP019716_1_612 or AP019716_1_792 or AP019716_1_831.
- 2-Oxoglutarate + 3-Sulfinoalanine <=> L-Glutamate + 3-Sulfinopyruvate in the cytosol. 3-Sulfino-L-alanine:2-oxoglutarate aminotransferase (EC 2.6.1.1, 2.6.1.57, 2.6.1.27), encoded by AP019716_1_1581 or AP019716_1_2242 or AP019716_1_612 or AP019716_1_792 or AP019716_1_831.
- 2-Oxoglutarate + (2S,4R)-2-amino-4-hydroxypentanedioate <=> L-Glutamate + (2R)-2-hydroxy-4-oxopentanedioate in the cytosol. L-erythro-4-Hydroxyglutamate:2-oxoglutarate aminotransferase (EC 2.6.1.1, 2.6.1.57, 2.6.1.27), encoded by AP019716_1_1581 or AP019716_1_2242 or AP019716_1_612 or AP019716_1_792 or AP019716_1_831.
- L-Aspartate => NH3 + Fumarate in the cytosol. L-Aspartate ammonia-lyase (EC 4.3.1.1), encoded by AP019716_1_1040 or AP019716_1_2551.